Pyruvate metabolism in Atopobium minutum 10063974
Subsystem of 997872.3 (emmamglass/ProbioticsAndWomensHealth), a genome-scale metabolic model of Atopobium minutum 10063974. It holds 8 reactions and 14 genes.
The model file names no subsystems; reactions are grouped by the subsystem or pathway that their identifiers have in BiGG, VMH, KEGG or MetaCyc, so a group may be only a fragment of its pathway.
The model names genes by KEGG entries, such as bgy:BGLY_3536. These are probably homologs, not this organism's own genes.

- L-Malate + NAD <=> NADH + CO2 + Pyruvate in the cytosol. 'malic' enzyme (EC 1.1.1.38, 1.1.1.39), encoded by bgy:BGLY_3536 or cpas:Clopa_2033.
- NAD + D-Lactate <=> Pyruvate + NADH + H+ in the cytosol. D-Lactate Dehydrogenase (EC 1.1.1.28), encoded by ols:Olsu_0550 or cac:CA_C1543.
- NTP + Pyruvate <=> NDP + Phosphoenolpyruvate + H+ in the cytosol. NTP:pyruvate O2-phosphotransferase (EC 2.7.1.40), encoded by apv:Apar_1040.
- H2O + CO2 + Phosphoenolpyruvate <=> Phosphate + Oxaloacetate + H+ in the cytosol. Phosphoenolpyruvate Carboxylase (EC 4.1.1.31), encoded by ols:Olsu_1361.
- CoA + Pyruvate <=> Acetyl-CoA + Formate in the cytosol. Pyruvate Formate Lyase (EC 2.3.1.54), encoded by apv:Apar_0656 or ols:Olsu_1202 or pca:Pcar_1397 or pcat:Pcatena_05980 or apv:Apar_0655.
- ATP + Phosphate + Pyruvate => PPi + AMP + Phosphoenolpyruvate + 2 H+ in the cytosol. Ppdk (EC 2.7.9.1), encoded by ols:Olsu_0883.
- (R)-S-Lactoylglutathione + H2O <=> GSH + H+ + D-Lactate in the cytosol. Glyoxalase Ii (EC 3.1.2.6), encoded by olo:ADJ70_08885.
- (R)-S-Lactoylglutathione <=> GSH + 2-Oxopropanal in the cytosol. (R)-S-Lactoylglutathione methylglyoxal-lyase (isomerizing) (EC 4.4.1.5), encoded by ols:Olsu_1180.

Genes: ols:Olsu_0550, cac:CA_C1543, bgy:BGLY_3536, cpas:Clopa_2033, apv:Apar_1040, ols:Olsu_1361, apv:Apar_0656, ols:Olsu_1202, pca:Pcar_1397, pcat:Pcatena_05980, apv:Apar_0655, ols:Olsu_0883, olo:ADJ70_08885, ols:Olsu_1180